filtered-Reactions.tbl (DriesClose/Validation-PaRMMoSaHN): peptido-conjugates in tissue regeneration biosynthesis
Organism: an organism or community that the file does not name
12 reactions and 4 genes.

1. glutathione gamma-glutamylaminopeptidase (rxn00350_c0), EC 3.4.19.13
   H2O + GSH -> L-Glutamate + Cys-Gly  (cytosol)
   Genes: NOEMGP_11030 or NOEMGP_12255 or NOEMGP_15245 or NOEMGP_22290

2. leukotriene-C4 hydrolase (rxn02727_c0), EC 2.3.2.2
   H2O + Leukotriene C4 <-> L-Glutamate + LTD4  (cytosol)
   Genes: NOEMGP_11030 or NOEMGP_12255 or NOEMGP_15245 or NOEMGP_22290

3. (5-Glutamyl)-peptide:amino-acid 5-glutamyltransferase (rxn02791_c0), EC 2.3.2.2
   L-Glutamate + L-3-Cyanoalanine <-> H2O + gamma-Glutamyl-beta-cyanoalanine  (cytosol)
   Genes: NOEMGP_11030 or NOEMGP_12255 or NOEMGP_15245 or NOEMGP_22290

4. gamma-glutamyltranspeptidase family protein (rxn02792_c0), EC 2.3.2.2
   H+ + L-Glutamate + L-3-Cyanoalanine -> CO2 + H2O + gamma-Glutamyl-3-aminopropiononitrile  (cytosol)
   Genes: NOEMGP_11030 or NOEMGP_12255 or NOEMGP_15245 or NOEMGP_22290

5. gamma-Glutamyl-beta-aminopropiononitrile amidohydrolase (rxn14123_c0), EC 2.3.2.2
   L-Glutamate + 3-Aminopropiononitrile <-> H2O + gamma-Glutamyl-3-aminopropiononitrile  (cytosol)
   Genes: NOEMGP_11030 or NOEMGP_12255 or NOEMGP_15245 or NOEMGP_22290

6. (5-Glutamyl)-peptide:amino-acid 5-glutamyltransferase (rxn11577_c0), EC 2.3.2.2
   Leukotriene C4 + Amino acid <-> LTD4 + 5-L-Glutamyl amino acid  (cytosol)
   Genes: NOEMGP_11030 or NOEMGP_12255 or NOEMGP_15245 or NOEMGP_22290

7. (5-L-glutamyl)-peptide:amino-acid 5-glutamyltransferase (rxn06608_c0), EC 2.3.2.2
   H+ + (5-L-Glutamyl)-peptide + Amino acid <-> Peptide + 5-L-Glutamyl amino acid  (cytosol)
   Genes: NOEMGP_11030 or NOEMGP_12255 or NOEMGP_15245 or NOEMGP_22290

8. (5-L-glutamyl)-peptide:taurine 5-glutamyltransferase (rxn06025_c0), EC 2.3.2.2
   H+ + Taurine + (5-L-Glutamyl)-peptide <-> 5-Glutamyl-taurine + Peptide  (cytosol)
   Genes: NOEMGP_11030 or NOEMGP_12255 or NOEMGP_15245 or NOEMGP_22290

9. (5-L-glutamyl)-peptide:Se-Methylselenocysteine 5-glutamyltransferase (rxn06817_c0), EC 2.3.2.2
   H+ + (5-L-Glutamyl)-peptide + Se-Methylselenocysteine <-> Peptide + 5-L-Glutamyl-Se-methylselenocysteine  (cytosol)
   Genes: NOEMGP_11030 or NOEMGP_12255 or NOEMGP_15245 or NOEMGP_22290

10. glutathione:L-amino-acid 5-glutamyltransferase (rxn05952_c0), EC 2.3.2.2
   GSH + L-Amino acid <-> Cys-Gly + (5-L-Glutamyl)-L-amino acid  (cytosol)
   Genes: NOEMGP_11030 or NOEMGP_12255 or NOEMGP_15245 or NOEMGP_22290

11. gamma-glutamyltranspeptidase family protein (rxn06528_c0), EC 2.3.2.2
   H2O + R-S-Glutathione -> L-Glutamate + R-S-Alanylglycine  (cytosol)
   Genes: NOEMGP_11030 or NOEMGP_12255 or NOEMGP_15245 or NOEMGP_22290

12. (5-Glutamyl)-peptide:amino-acid 5-glutamyltransferase (rxn11997_c0), EC 2.3.2.2
   H+ + H2O + R-S-Glutathione -> L-Glutamate + R-S-Cysteinylglycine  (cytosol)
   Genes: NOEMGP_11030 or NOEMGP_12255 or NOEMGP_15245 or NOEMGP_22290